# Cardiolipin Biosynthesis CL(12:0/a-13:0/a-13:0/i-24:0) (SMP0266250)

Organism: Mus musculus
Category: Metabolite Pathway / Metabolic

## Summary
Cardiolipin (CL) is an important component of the inner mitochondrial membrane where it constitutes about 20% of the total lipid composition. It is essential for the optimal function of numerous enzymes that are involved in mitochondrial energy metabolism (Wikipedia). Cardiolipin biosynthesis occurs mainly in the mitochondria, but there also exists an alternative synthesis route for CDP-diacylglycerol that takes place in the endoplasmic reticulum. This second route may supplement this pathway. All membrane-localized enzymes are coloured dark green in the image. First, dihydroxyacetone phosphate (or glycerone phosphate) from glycolysis is used by the cytosolic enzyme glycerol-3-phosphate dehydrogenase [NAD(+)] to synthesize sn-glycerol 3-phosphate. Second, the mitochondrial outer membrane enzyme glycerol-3-phosphate acyltransferase esterifies an acyl-group to the sn-1 position of sn-glycerol 3-phosphate to form 1-acyl-sn-glycerol 3-phosphate (lysophosphatidic acid or LPA). Third, the enzyme 1-acyl-sn-glycerol-3-phosphate acyltransferase converts LPA into phosphatidic acid (PA or 1,2-diacyl-sn-glycerol 3-phosphate) by esterifying an acyl-group to the sn-2 position of the glycerol backbone. PA is then transferred to the inner mitochondrial membrane to continue cardiolipin synthesis. Fourth, magnesium-dependent phosphatidate cytidylyltransferase catalyzes the conversion of PA into CDP-diacylglycerol. Fifth, CDP-diacylglycerol--glycerol-3-phosphate 3-phosphatidyltransferase synthesizes phosphatidylglycerophosphate (PGP). Sixth, phosphatidylglycerophosphatase and protein-tyrosine phosphatase dephosphorylates PGP to form phosphatidylglycerol (PG). Last, cardiolipin synthase catalyzes the synthesis of cardiolipin by transferring a phosphatidyl group from a second CDP-diacylglycerol to PG. It requires a divalent metal cation cofactor.

## References
PMID 3027100, PMID 3755721, PMID 3015943, PMID 1721057, PMID 16682971, PMID 16141072